Toluene degradation - Pseudoalteromonas sp. JSTW
KEGG pathway psjs00623
Organism: Pseudoalteromonas sp. JSTW (Prokaryotes > Bacteria > other Gammaproteobacteria > Pseudoalteromonas)
Derived from the reference map by orthology, which does not show that the pathway is active here.
Only part of this genome's gene assignments is listed here.
Class: Metabolism > Xenobiotics biodegradation and metabolism

[Reactions]
- 3-Chloro-2-methyldienelactone => 3-Chloro-2-methylmaleylacetate. 3-Chloro-2-methyldienelactone + H2O <=> 3-Chloro-2-methylmaleylacetate (R09220, EC 3.1.1.45). Catalysed by carboxymethylenebutenolidase: GZH31_11310, GZH31_12005.
- 2-Chloro-5-methyl-cis-dienelactone => 2-Chloro-5-methylmaleylacetate. 2-Chloro-5-methyl-cis-dienelactone + H2O <=> 2-Chloro-5-methylmaleylacetate (R09222, EC 3.1.1.45). Catalysed by carboxymethylenebutenolidase: GZH31_11310, GZH31_12005.
